# Pyrimidine metabolism - Brucella suis bv. 2 Bs364CITA
KEGG pathway bsuc00240
Organism: Brucella suis bv. 2 Bs364CITA (Prokaryotes > Bacteria > Alphaproteobacteria > Brucella)
Genes are placed on KEGG's reference pathway by orthology. The organism may not use every step.
Class: Metabolism > Nucleotide metabolism

Pyrimidine degradation, uracil => beta-alanine, thymine => 3-aminoisobutanoate (module M00046, complete in this genome)
1) Uracil <=> 5,6-Dihydrouracil. 5,6-Dihydrouracil + NAD+ <=> Uracil + NADH + H+ (R00977, EC 1.3.1.1). Catalysed by dihydropyrimidine dehydrogenase (NAD+) subunit PreT: BSSP2_I0301; dihydropyrimidine dehydrogenase (NAD+) subunit PreA: BSSP2_I0300.
2) 5,6-Dihydrouracil <=> 3-Ureidopropionate. 5,6-Dihydrouracil + H2O <=> 3-Ureidopropionate (R02269, EC 3.5.2.2). Catalysed by dihydropyrimidinase: hydA (BSSP2_I0296).
3) 3-Ureidopropionate => beta-Alanine. 3-Ureidopropionate + H2O <=> beta-Alanine + CO2 + Ammonia (R00905, EC 3.5.1.6). Catalysed by beta-ureidopropionase / N-carbamoyl-L-amino-acid hydrolase: BSSP2_I0297.
4) New starting compound: Thymine <=> (R)-5,6-Dihydrothymine. (R)-5,6-Dihydrothymine + NAD+ <=> Thymine + NADH + H+ (R11026, EC 1.3.1.1). Catalysed by dihydropyrimidine dehydrogenase (NAD+) subunit PreT: BSSP2_I0301; dihydropyrimidine dehydrogenase (NAD+) subunit PreA: BSSP2_I0300.
5) (R)-5,6-Dihydrothymine <=> (R)-3-Ureidoisobutyrate. (R)-5,6-Dihydrothymine + H2O <=> (R)-3-Ureidoisobutyrate (R03055, EC 3.5.2.2). Catalysed by dihydropyrimidinase: hydA.
6) (R)-3-Ureidoisobutyrate => (R)-3-Amino-2-methylpropanoate. (R)-3-Ureidoisobutyrate + H2O <=> (R)-3-Amino-2-methylpropanoate + CO2 + Ammonia (R04666, EC 3.5.1.6). Catalysed by beta-ureidopropionase / N-carbamoyl-L-amino-acid hydrolase: BSSP2_I0297.

Pyrimidine deoxyribonucleotide biosynthesis, UDP => dTTP (module M00938, complete in this genome)
1) UDP => dUDP. dUDP + Thioredoxin disulfide + H2O <=> Thioredoxin + UDP (R02018, EC 1.17.4.1). Catalysed by ribonucleoside-diphosphate reductase alpha chain: BSSP2_I1059, BSSP2_II0283; ribonucleoside-diphosphate reductase beta chain: BSSP2_II0284.
2) dUDP <=> dUTP. ATP + dUDP <=> ADP + dUTP (R02331, EC 2.7.4.6). Catalysed by nucleoside-diphosphate kinase: ndk (BSSP2_I0702).
3) dUTP => dUMP. dUTP + H2O <=> dUMP + Diphosphate (R02100, EC 3.6.1.23). Catalysed by dUTP diphosphatase: BSSP2_II1123.
4) dUMP => dTMP. dUMP + 5,10-Methylenetetrahydrofolate <=> Dihydrofolate + dTMP (R02101, EC 2.1.1.45). Catalysed by thymidylate synthase: BSSP2_I1419.
5) dTMP => dTDP. ATP + dTMP <=> ADP + dTDP (R02094, EC 2.7.4.9). Catalysed by dTMP kinase: tmk (BSSP2_I1007).
6) dTDP <=> dTTP. ATP + dTDP <=> ADP + dTTP (R02093, EC 2.7.4.6). Catalysed by nucleoside-diphosphate kinase: ndk.

Pyrimidine ribonucleotide biosynthesis, UMP => UDP/UTP,CDP/CTP (module M00052, complete in this genome)
1) UMP <=> UDP. ATP + UMP <=> ADP + UDP (R00158, EC 2.7.4.22). Catalysed by uridylate kinase: BSSP2_I1178.
2) UDP <=> UTP. ATP + UDP <=> ADP + UTP (R00156, EC 2.7.4.6). Catalysed by nucleoside-diphosphate kinase: ndk.
3) UTP => CTP. ATP + UTP + Ammonia <=> ADP + Orthophosphate + CTP (R00571, EC 6.3.4.2). Catalysed by CTP synthase: pyrG (BSSP2_I1154). Alternatively: ATP + UTP + L-Glutamine + H2O <=> ADP + Orthophosphate + CTP + L-Glutamate (R00573, EC 6.3.4.2). Catalysed by CTP synthase: pyrG.
4) CTP <=> CDP. ATP + CDP <=> ADP + CTP (R00570, EC 2.7.4.6). Catalysed by nucleoside-diphosphate kinase: ndk.

Deoxyribonucleotide biosynthesis, ADP/GDP/CDP/UDP => dATP/dGTP/dCTP/dUTP (module M00053, complete in this genome)
1) ADP => dADP. dADP + Thioredoxin disulfide + H2O <=> Thioredoxin + ADP (R02017, EC 1.17.4.1). Catalysed by ribonucleoside-diphosphate reductase alpha chain: BSSP2_I1059, BSSP2_II0283; ribonucleoside-diphosphate reductase beta chain: BSSP2_II0284.
2) dADP => dATP. ATP + dADP <=> ADP + dATP (R01137, EC 2.7.4.6). Catalysed by nucleoside-diphosphate kinase: ndk.
3) New starting compound: GDP => dGDP. dGDP + Thioredoxin disulfide + H2O <=> GDP + Thioredoxin (R02019, EC 1.17.4.1). Catalysed by ribonucleoside-diphosphate reductase alpha chain: BSSP2_I1059, BSSP2_II0283; ribonucleoside-diphosphate reductase beta chain: BSSP2_II0284.
4) dGDP => dGTP. ATP + dGDP <=> ADP + dGTP (R01857, EC 2.7.4.6). Catalysed by nucleoside-diphosphate kinase: ndk.
5) New starting compound: CDP => dCDP. dCDP + Thioredoxin disulfide + H2O <=> Thioredoxin + CDP (R02024, EC 1.17.4.1). Catalysed by ribonucleoside-diphosphate reductase alpha chain: BSSP2_I1059, BSSP2_II0283; ribonucleoside-diphosphate reductase beta chain: BSSP2_II0284.
6) dCDP <=> dCTP. ATP + dCDP <=> ADP + dCTP (R02326, EC 2.7.4.6). Catalysed by nucleoside-diphosphate kinase: ndk.
7) New starting compound: UDP => dUDP. Reaction R02018 (BSSP2_I1059, BSSP2_II0283, BSSP2_II0284), as in step 1 of module M00938.
8) dUDP <=> dUTP. Reaction R02331 (ndk), as in step 2 of module M00938.

De novo pyrimidine biosynthesis, glutamine (+ PRPP) => UMP (module M00051, partly present)
1) L-Glutamine => Carbamoyl phosphate. 2 ATP + L-Glutamine + HCO3- + H2O <=> 2 ADP + Orthophosphate + L-Glutamate + Carbamoyl phosphate (R00575, EC 6.3.5.5). Catalysed by carbamoyl-phosphate synthase large subunit: carB (BSSP2_I1510); carbamoyl-phosphate synthase small subunit: carA (BSSP2_I1505).
2) Carbamoyl phosphate => N-Carbamoyl-L-aspartate. Carbamoyl phosphate + L-Aspartate <=> Orthophosphate + N-Carbamoyl-L-aspartate (R01397, EC 2.1.3.2). Catalysed by aspartate carbamoyltransferase catalytic subunit: BSSP2_II0564.
3) N-Carbamoyl-L-aspartate <=> (S)-Dihydroorotate. (S)-Dihydroorotate + H2O <=> N-Carbamoyl-L-aspartate (R01993, EC 3.5.2.3). Catalysed by dihydroorotase: pyrC (BSSP2_I0677), BSSP2_II0565.
4) (S)-Dihydroorotate <=> Orotate. (S)-Dihydroorotate + Quinone <=> Orotate + Hydroquinone (R01868, EC 1.3.5.2). Catalysed by dihydroorotate dehydrogenase: pyrD (BSSP2_I0329).
5) Orotate + 5-Phospho-alpha-D-ribose 1-diphosphate <=> Orotidine 5'-phosphate. Orotidine 5'-phosphate + Diphosphate <=> Orotate + 5-Phospho-alpha-D-ribose 1-diphosphate (R01870, EC 2.4.2.10). Catalysed by orotate phosphoribosyltransferase: BSSP2_I0663.
6) Orotidine 5'-phosphate => UMP. Orotidine 5'-phosphate <=> UMP + CO2 (R00965, EC 4.1.1.23). Catalysed by orotidine-5'-phosphate decarboxylase: BSSP2_I1932.

Further reactions
  Uracil => UMP. UMP + Diphosphate <=> Uracil + 5-Phospho-alpha-D-ribose 1-diphosphate (R00966, EC 2.4.2.9). Catalysed by uracil phosphoribosyltransferase: upp (BSSP2_II1030).
  UMP => Uridine. UMP + H2O <=> Uridine + Orthophosphate (R00963, EC 3.1.3.5). Catalysed by 5'/3'-nucleotidase: surE (BSSP2_I0894).
  dUMP => dUDP. ATP + dUMP <=> ADP + dUDP (R02098, EC 2.7.4.9). Catalysed by dTMP kinase: tmk.
  dUMP => Deoxyuridine. dUMP + H2O <=> Deoxyuridine + Orthophosphate (R02102, EC 3.1.3.5, 3.1.3.89). Catalysed by 5'/3'-nucleotidase: surE; 5'-nucleotidase: BSSP2_I0675.
  dTMP => Thymidine. dTMP + H2O <=> Thymidine + Orthophosphate (R01569, EC 3.1.3.5, 3.1.3.89). Catalysed by 5'/3'-nucleotidase: surE; 5'-nucleotidase: BSSP2_I0675.
  dTTP => dTMP. dTTP + H2O <=> dTMP + Diphosphate (R11323, EC 3.6.1.9, 3.6.1.-). Catalysed by nucleoside triphosphate diphosphatase: BSSP2_I1085, BSSP2_I1086; nucleoside triphosphate pyrophosphatase: BSSP2_I0269, maf (BSSP2_I1871).
  UTP => UMP. UTP + H2O <=> UMP + Diphosphate (R00662, EC 3.6.1.9, 3.6.1.-). Catalysed by nucleoside triphosphate diphosphatase: BSSP2_I1085, BSSP2_I1086; nucleoside triphosphate pyrophosphatase: BSSP2_I0269, maf.
  CTP => CMP. CTP + H2O <=> CMP + Diphosphate (R00515, EC 3.6.1.9, 3.6.1.-). Catalysed by nucleoside triphosphate diphosphatase: BSSP2_I1085, BSSP2_I1086; nucleoside triphosphate pyrophosphatase: BSSP2_I0269, maf.
  CMP => Cytidine. CMP + H2O <=> Cytidine + Orthophosphate (R00511, EC 3.1.3.5). Catalysed by 5'/3'-nucleotidase: surE.
  CMP <=> CDP. ATP + CMP <=> ADP + CDP (R00512, EC 2.7.4.25). Catalysed by CMP/dCMP kinase: cmk (BSSP2_I0021).
  dCMP => Deoxycytidine. dCMP + H2O <=> Deoxycytidine + Orthophosphate (R01664, EC 3.1.3.5, 3.1.3.89). Catalysed by 5'/3'-nucleotidase: surE; 5'-nucleotidase: BSSP2_I0675.
  dCMP <=> dCDP. ATP + dCMP <=> ADP + dCDP (R01665, EC 2.7.4.25). Catalysed by CMP/dCMP kinase: cmk.
  2'-Deoxy-5-hydroxymethylcytidine-5'-diphosphate => 2'-Deoxy-5-hydroxymethylcytidine-5'-triphosphate. 2'-Deoxy-5-hydroxymethylcytidine-5'-diphosphate + ATP <=> 2'-Deoxy-5-hydroxymethylcytidine-5'-triphosphate + ADP (R00139, EC 2.7.4.6). Catalysed by nucleoside-diphosphate kinase: ndk.
  dCTP => dUTP. dCTP + H2O <=> dUTP + Ammonia (R02325, EC 3.5.4.13). Catalysed by dCTP deaminase: BSSP2_I0324.
  2',3'-Cyclic UMP => 3'-UMP. 2',3'-Cyclic UMP + H2O <=> 3'-UMP (R03538, EC 3.1.4.16). Catalysed by 2',3'-cyclic-nucleotide 2'-phosphodiesterase: BSSP2_II1168.
  3'-UMP => Uridine. 3'-UMP + H2O <=> Uridine + Orthophosphate (R01877, EC 3.1.3.6). Catalysed by 5'/3'-nucleotidase: surE.
  2',3'-Cyclic CMP => 3'-CMP. 2',3'-Cyclic CMP + H2O <=> 3'-CMP (R03929, EC 3.1.4.16). Catalysed by 2',3'-cyclic-nucleotide 2'-phosphodiesterase: BSSP2_II1168.
  3'-CMP => Cytidine. 3'-CMP + H2O <=> Cytidine + Orthophosphate (R02370, EC 3.1.3.6). Catalysed by 5'/3'-nucleotidase: surE.

Compounds on the reference map, across all species
UDP; DNA; RNA; CMP; CTP; L-Glutamine; UTP; Urea; beta-Alanine; UMP; Uracil; CDP; 5-Phospho-alpha-D-ribose 1-diphosphate; Carbamoyl phosphate; Thymine; Thymidine; 3-Oxopropanoate; dCMP; Orotate; Uridine; (S)-Dihydroorotate; dTDP; dTMP; dUMP; Cytosine; Malonate; 5,6-Dihydrouracil; N-Carbamoyl-L-aspartate; dCTP; dTTP; dUTP; Cytidine; Deoxyuridine; 2-Deoxy-D-ribose 1-phosphate; dCDP; Barbiturate; Deoxycytidine; 3',5'-Cyclic CMP; 3-Hydroxypropanoate; Orotidine 5'-phosphate; Pseudouridine 5'-phosphate; (R)-3-Amino-2-methylpropanoate; dUDP; 3'-UMP; Carbamate; Pseudouridine; Methylmalonate; 2',3'-Cyclic CMP; 2',3'-Cyclic UMP; 5-Methylcytosine; 3-Ureidopropionate; 5-Hydroxymethyldeoxycytidylate; 5-Methylbarbiturate; 3'-CMP; P1,P4-Bis(5'-uridyl) tetraphosphate; 2'-Deoxy-5-hydroxymethylcytidine-5'-diphosphate; 2'-Deoxy-5-hydroxymethylcytidine-5'-triphosphate; 3-Oxo-3-ureidopropanoate; (Z)-3-Ureidoacrylate peracid; (Z)-3-Peroxyaminoacrylate; Aminoacrylate; Ureidoacrylate; 3-Oxo-3-ureidoisobutyrate; (R)-5,6-Dihydrothymine; (R)-3-Ureidoisobutyrate; 3',5'-Cyclic UMP

Modules complete in this genome
  Pyrimidine degradation, uracil => beta-alanine, thymine => 3-aminoisobutanoate (M00046)
  Pyrimidine ribonucleotide biosynthesis, UMP => UDP/UTP,CDP/CTP (M00052)
  Deoxyribonucleotide biosynthesis, ADP/GDP/CDP/UDP => dATP/dGTP/dCTP/dUTP (M00053)
  Pyrimidine deoxyribonucleotide biosynthesis, UDP => dTTP (M00938)

Related pathways
  Pentose phosphate pathway; Arginine biosynthesis; Alanine, aspartate and glutamate metabolism; Valine, leucine and isoleucine degradation; beta-Alanine metabolism
